Histidine metabolism in Veillonella sp HPA0037
Subsystem of AGORA2 Veillonella sp HPA0037, a genome-scale metabolic model of Veillonella sp HPA0037, version 2.01. It holds 11 reactions and 11 genes.

reaction | equation | compartment | EC | gene rule | PMID
ATPPRT: ATP phosphoribosyltransferase | ATP + 5-Phospho-alpha-D-ribose 1-diphosphate → Diphosphate + 1-(5-Phosphoribosyl)-ATP | cytosol | 2.4.2.17 | HMPREF1477_RS05280 or (HMPREF1477_RS05280 and unknown gene) | -
PRATPP: phosphoribosyl-ATP pyrophosphatase | H2O + 1-(5-Phosphoribosyl)-ATP → H+ + Diphosphate + 1-(5-Phosphoribosyl)-AMP | cytosol | 3.6.1.31 | HMPREF1477_RS05255 and (HMPREF1477_RS05250 or HMPREF1477_RS05255) | -
PRAMPC: phosphoribosyl-AMP cyclohydrolase | H2O + 1-(5-Phosphoribosyl)-AMP → 1-(5-Phosphoribosyl)-5-[(5-phosphoribosylamino)methylideneamino]imidazole-4-carboxamide | cytosol | 3.5.4.19 | HMPREF1477_RS05255 and (HMPREF1477_RS05255 or HMPREF1477_RS05250) | -
PRMICI: 1-(5-phosphoribosyl)-5-[(5-phosphoribosylamino)methylideneamino)imidazole-4-carboxamide isomerase | 1-(5-Phosphoribosyl)-5-[(5-phosphoribosylamino)methylideneamino]imidazole-4-carboxamide ⇌ 5-[(5-phospho-1-deoxyribulos-1-ylamino)methylideneamino]-1-(5-phosphoribosyl)imidazole-4-carboxamide | cytosol | 5.3.1.16 | HMPREF1477_RS05265 | -
IG3PS: Imidazole-glycerol-3-phosphate synthase | L-glutamine + 5-[(5-phospho-1-deoxyribulos-1-ylamino)methylideneamino]-1-(5-phosphoribosyl)imidazole-4-carboxamide → 5-Amino-1-(5-Phospho-D-ribosyl)imidazole-4-carboxamide + D-erythro-1-(Imidazol-4-yl)glycerol 3-phosphate + L-glutamate + H+ | cytosol | 2.4.2.- | HMPREF1477_RS05240 and HMPREF1477_RS05260 | -
IGPDH: imidazoleglycerol-phosphate dehydratase | D-erythro-1-(Imidazol-4-yl)glycerol 3-phosphate → H2O + 3-(Imidazol-4-yl)-2-oxopropyl phosphate | cytosol | 4.2.1.19 | HMPREF1477_RS05270 | -
HSTPTr: Histidinol-phosphate aminotransferase (EC 2.6.1.9) | 2-Oxoglutarate + L-Histidinol phosphate ⇌ L-glutamate + 3-(Imidazol-4-yl)-2-oxopropyl phosphate | cytosol | 2.6.1.9 | HMPREF1477_RS05245 and HMPREF1477_RS05245 | -
HISTP: histidinol-phosphatase | H2O + L-Histidinol phosphate → L-Histidinol + phosphate | cytosol | 3.1.3.15 | HMPREF1477_RS05285 | -
HISTDOX: L-histidinol:NAD+ oxidoreductase | L-Histidinol + NAD+ ⇌ H+ + L-Histidinal + NADH | cytosol | - | HMPREF1477_RS05275 | -
HISTLOX: L-histidinal:NAD+ oxidoreductase | H2O + L-Histidinal + NAD+ → 2 H+ + L-histidine + NADH | cytosol | - | HMPREF1477_RS05275 | -
INHINDH: iad[c] amidohydrolase | H2O + Indole-3-acetamide → indole-3-acetate + Ammonium | cytosol | 3.5.1.4 | HMPREF1477_RS04390 | -

Genes: HMPREF1477_RS05280, HMPREF1477_RS05275, HMPREF1477_RS05285, HMPREF1477_RS05245, HMPREF1477_RS05240, HMPREF1477_RS05260, HMPREF1477_RS05270, HMPREF1477_RS04390, HMPREF1477_RS05255, HMPREF1477_RS05250, HMPREF1477_RS05265